superpathway of chorismate metabolism in Shigella boydii CDC 3083-94
Subsystem of Shigella_2 (cgj-tang/MAMBO_MCMC_run), a genome-scale metabolic model of Shigella boydii CDC 3083-94. It holds 3 reactions and 3 genes.
The model file names no subsystems; reactions are grouped by the subsystem or pathway that their identifiers have in BiGG, VMH, KEGG or MetaCyc, so a group may be only a fragment of its pathway.

reaction | equation | compartment | EC | gene rule | PMID
rxn00299_c0: GTP 7,8-8,9-dihydrolase | H2O + GTP -> Formate + H+ + 7,8-Dihydroneopterin 3'-triphosphate | cytosol_0 | 3.5.4.16 | (fig|344609.11.peg.906) or (fig|344609.11.peg.4654) | -
rxn01093_c0: ATP:2,3-dihydroxybenzoate adenylyltransferase | ATP + 2,3-Dihydroxybenzoate <-> PPi + (2,3-Dihydroxybenzoyl)adenylate | cytosol_0 | 2.7.7.58 | fig|344609.11.peg.577 | -
rxn08333_c0: 1,4-dihydroxy-2-naphthoate octaprenyltransferase | 1-4-Dihydroxy-2-naphthoate + Farnesylfarnesylgeraniol -> CO2 + PPi + 2-Demethylmenaquinol 8 | cytosol_0 | 2.5.1.74 | unknown gene | -